AGORA 1.03 Fusobacterium ulcerans ATCC 49185: Pyrimidine synthesis
Organism: Fusobacterium ulcerans ATCC 49185
15 reactions and 20 genes.

reaction | equation | compartment | EC | gene rule | PMID
CBPS: Carbamoyl-Phosphate Synthase (Glutamine-Hydrolysing) | 2 ATP + L-glutamine + H2O + Bicarbonate → 2 ADP + Carbamoyl phosphate + L-glutamate(1-) + 2 H+ + phosphate | cytosol | 6.3.5.5 | (469617.3.peg.333 and 469617.3.peg.334) or (469617.3.peg.341 and 469617.3.peg.342) | -
ASPCT: aspartate carbamoyltransferase | L-aspartate(1-) + Carbamoyl phosphate → N-Carbamoyl-L-aspartate + H+ + phosphate | cytosol | 2.1.3.2 | 469617.3.peg.1911 | -
DHORTS: Dihydroorotase | (S)-dihydroorotate + H2O ⇌ N-Carbamoyl-L-aspartate + H+ | cytosol | 3.5.2.3 | 469617.3.peg.1907 | -
CTPS2: CTP Synthase (Glutamine) | ATP + L-glutamine + H2O + UTP → ADP + CTP + L-glutamate(1-) + 2 H+ + phosphate | cytosol | 6.3.4.2 | 469617.3.peg.1331 | -
DHORD2: dihydoorotic acid dehydrogenase (quinone8) | (S)-dihydroorotate + Ubiquinone-8 → Orotate + Ubiquinol-8 | cytosol | - | (469617.3.peg.1458 and 469617.3.peg.1910) or (469617.3.peg.1909 and 469617.3.peg.1910) | -
OROTPT: Orotidine-5-phosphate pyrophosphate phosphoribosyltransferase | Orotate + 5-Phospho-alpha-D-ribose 1-diphosphate → Orotidine 5-phosphate + Diphosphate | cytosol | - | 469617.3.peg.1906 | -
OMPDC: Orotidine-5-Phosphate Decarboxylase | H+ + Orotidine 5-phosphate → CO2 + UMP | cytosol | 4.1.1.23 | 469617.3.peg.1908 | -
DHORD5: dihydroorotic acid (menaquinone-8) | (S)-dihydroorotate + Menaquinone 8 → Menaquinol 8 + Orotate | cytosol | - | 469617.3.peg.1458 or (469617.3.peg.1909 and 469617.3.peg.1910) | -
DHORDfum: Fumarate dependent DHORD | (S)-dihydroorotate + Fumarate → Orotate + Succinate | cytosol | 1.3.98.1 | - | -
DHORDi: (S)-Dihydroorotateoxygen oxidoreductase | (S)-dihydroorotate + O2 → Hydrogen peroxide + Orotate | cytosol | 1.3.99.11 | (469617.3.peg.1458 and 469617.3.peg.1910) or (469617.3.peg.1909 and 469617.3.peg.1910) | -
URIK1: Uridine Kinase (ATP:Uridine) | ATP + Uridine → ADP + H+ + UMP | cytosol | 2.7.1.213, 2.7.1.48 | 469617.3.peg.2484 | -
URIK2: uridine kinase (GTP:Uridine) | GTP + Uridine → GDP + H+ + UMP | cytosol | 2.7.1.48 | 469617.3.peg.2484 | -
URIK3: Urik3 | ITP(3-) + Uridine → H+ + IDP(3-) + UMP | cytosol | 2.7.1.48 | 469617.3.peg.2484 | -
URIK9: uridine kinase (dTTP:Uridine) | dTTP + Uridine → dTDP + H+ + UMP | cytosol | - | - | -
YUMPS: yUMP synthetase | alpha-D-Ribose 5-phosphate + uracil ⇌ H2O + Pseudouridine 5-phosphate | cytosol | - | (469617.3.peg.1238 and 469617.3.peg.1752 and 469617.3.peg.2139 and 469617.3.peg.845) or (469617.3.peg.1752 and 469617.3.peg.2139 and 469617.3.peg.2899 and 469617.3.peg.845) or (469617.3.peg.182 and 469617.3.peg.2924) | -